Path2Models BMID000000142735: Pyruvate metabolism
Organism: Chlamydia trachomatis L2b/Ams3
23 reactions and 26 genes.
The model assigns no subsystems; reactions are grouped by the KEGG pathway of their KEGG reaction, so a group may be only a fragment of its pathway. Arrows are two-way because the pipeline did not curate directions.

1. Acetyl-CoA:carbon-dioxide ligase (ADP-forming), EC 6.4.1.2
   H(+) + malonyl-CoA(5-) + ADP + phosphate <=> acetyl-CoA(4-) + ATP + bicarbonate  (intracellular)
   Genes: L2BAMS3_00125 or L2BAMS3_00126 or L2BAMS3_00270 or L2BAMS3_00298
   KEGG R00742

2. acetyl-CoA:enzyme N6-(dihydrolipoyl)lysine S-acetyltransferase, EC 2.3.1.12
   dihydrolipoylprotein + acetyl-CoA(4-) <=> CoA + [Dihydrolipoyllysine-residue acetyltransferase] S-acetyldihydrolipoyllysine  (intracellular)
   Genes: L2BAMS3_00252 or L2BAMS3_00250 or L2BAMS3_00251 or L2BAMS3_00584
   KEGG R02569

3. R03270, EC 1.2.4.1
   H(+) + [Dihydrolipoyllysine-residue acetyltransferase] S-acetyldihydrolipoyllysine + Thiamine diphosphate <=> 2-Hydroxyethyl-ThPP + Enzyme N6-(lipoyl)lysine  (intracellular)
   Genes: L2BAMS3_00250 or L2BAMS3_00251 or L2BAMS3_00252 or L2BAMS3_00584
   KEGG R03270

4. pyruvate:thiamin diphosphate acetaldehydetransferase (decarboxylating), EC 1.2.4.1, 2.2.1.6, 4.1.1.1
   H(+) + H(+) + pyruvate + Thiamine diphosphate <=> CO(2) + 2-Hydroxyethyl-ThPP  (intracellular)
   Genes: L2BAMS3_00250 or L2BAMS3_00251 or L2BAMS3_00252 or L2BAMS3_00584 or MetaCyc_GJU4_259_MONOMER or MetaCyc_GJU4_260_MONOMER or MetaCyc_GJU4_261_MONOMER
   KEGG R00014

5. GTP:oxaloacetate carboxy-lyase (adding GTP;phosphoenolpyruvate-forming), EC 4.1.1.32
   H(+) + oxaloacetate + GTP <=> CO(2) + GDP(2-) + phosphoenolpyruvate  (intracellular)
   Genes: L2BAMS3_00750 or MetaCyc_GJU4_751_MONOMER
   KEGG R00431

6. ITP:oxaloacetate carboxy-lyase (adding ITP; phosphoenolpyruvate-forming), EC 4.1.1.32, 4.1.1.49
   H(+) + CO(2) + phosphoenolpyruvate + IDP <=> ITP(3-) + oxaloacetate  (intracellular)
   Genes: L2BAMS3_00750
   KEGG R00726

7. (S)-malate:NAD+ oxidoreductase, EC 1.1.1.299, 1.1.1.37, 1.1.1.38
   H(+) + NADH(2-) + oxaloacetate <=> NAD(+) + (S)-malate  (intracellular)
   Genes: L2BAMS3_00389
   KEGG R00342

8. (S)-malate hydro-lyase (fumarate-forming), EC 4.2.1.2
   H2O + fumarate(2-) <=> (S)-malate  (intracellular)
   Genes: L2BAMS3_00912
   KEGG R01082

9. (S)-malate:NADP+ oxidoreductase, EC 1.1.1.299, 1.1.1.82
   H(+) + oxaloacetate + NADPH <=> NADP(+) + (S)-malate  (intracellular)
   Genes: L2BAMS3_00389 or MetaCyc_GJU4_397_MONOMER
   KEGG R00343

10. (S)-malate:NAD+ oxidoreductase (decarboxylating), EC 1.1.1.38, 1.1.1.39, 1.1.1.40, 4.1.1.3
   NAD(+) + (S)-malate <=> NADH(2-) + CO(2) + pyruvate  (intracellular)
   Genes: MetaCyc_GJU4_397_MONOMER
   KEGG R00214

11. pyruvate:ferredoxin 2-oxidoreductase (CoA-acetylating), EC 1.2.7.-, 1.2.7.1
   H(+) + CO(2) + reduced ferredoxin + acetyl-CoA(4-) <=> CoA + oxidized ferredoxin + pyruvate  (intracellular)
   Genes: L2BAMS3_00250 or L2BAMS3_00251 or L2BAMS3_00252 or L2BAMS3_00584
   KEGG R01196

12. ATP:pyruvate 2-O-phosphotransferase, EC 2.7.1.40
   pyruvate + ATP <=> H(+) + ADP + phosphoenolpyruvate  (intracellular)
   Genes: L2BAMS3_00342 or L2BAMS3_00525 or MetaCyc_GJU4_351_MONOMER
   KEGG R00200

13. NTP:pyruvate O2-phosphotransferase, EC 2.7.1.40
   pyruvate + ribonucleoside triphosphate <=> ribonucleoside diphosphate + phosphoenolpyruvate  (intracellular)
   Genes: L2BAMS3_00342
   KEGG R02320

14. ATP:oxaloacetate carboxy-lyase (transphosphorylating;phosphoenolpyruvate-forming), EC 4.1.1.49
   CO(2) + ADP + phosphoenolpyruvate <=> ATP + oxaloacetate  (intracellular)
   Genes: L2BAMS3_00750 or MetaCyc_GJU4_751_MONOMER
   KEGG R00341

15. phosphate:oxaloacetate carboxy-lyase (adding phosphate;phosphoenolpyruvate-forming), EC 4.1.1.31
   H(+) + oxaloacetate + phosphate <=> CO(2) + H2O + phosphoenolpyruvate  (intracellular)
   Genes: L2BAMS3_00750
   KEGG R00345

16. (S)-Malate:NADP+ oxidoreductase(oxaloacetate-decarboxylating), EC 1.1.1.38, 1.1.1.39, 1.1.1.40, 4.1.1.3
   CO(2) + pyruvate + NADPH <=> NADP(+) + (S)-malate  (intracellular)
   Genes: MetaCyc_GJU4_397_MONOMER
   KEGG R00216

17. diphosphate:oxaloacetate carboxy-lyase (transphosphorylating;phosphoenolpyruvate-forming), EC 4.1.1.38
   CO(2) + phosphoenolpyruvate + phosphate <=> diphosphate(3-) + oxaloacetate  (intracellular)
   Genes: MetaCyc_GJU4_751_MONOMER
   KEGG R00346

18. ATP:pyruvate,water phosphotransferase, EC 2.7.9.2
   H2O + pyruvate + ATP <=> 2 H(+) + AMP + phosphoenolpyruvate + phosphate  (intracellular)
   Genes: L2BAMS3_00342
   KEGG R00199

19. Acetyl-CoA:formate C-acetyltransferase, EC 1.97.1.4, 2.3.1.54
   CoA + pyruvate <=> acetyl-CoA(4-) + formate  (intracellular)
   Genes: L2BAMS3_00250 or L2BAMS3_00251 or L2BAMS3_00252 or L2BAMS3_00584
   KEGG R00212

20. (R)-Lactate:NAD+ oxidoreductase, EC 1.1.1.28
   H(+) + NADH(2-) + pyruvate <=> (R)-lactate + NAD(+)  (intracellular)
   KEGG R00704

21. enzyme N6-(dihydrolipoyl)lysine:NAD+ oxidoreductase, EC 1.8.1.4
   H(+) + NADH(2-) + Enzyme N6-(lipoyl)lysine <=> dihydrolipoylprotein + NAD(+)  (intracellular)
   Genes: L2BAMS3_00584 or L2BAMS3_00056 or L2BAMS3_00057 or L2BAMS3_00414 or L2BAMS3_00351 or L2BAMS3_00250 or L2BAMS3_00251 or L2BAMS3_00252
   KEGG R07618

22. (S)-Lactate:NAD+ oxidoreductase, EC 1.1.1.27
   H(+) + NADH(2-) + pyruvate <=> (S)-lactate + NAD(+)  (intracellular)
   KEGG R00703

23. Succinate:ubiquinone oxidoreductase, EC 1.3.5.1
   succinate(2-) + Ubiquinone <=> Ubiquinol + fumarate(2-)  (intracellular)
   Genes: L2BAMS3_00618 or L2BAMS3_00619 or L2BAMS3_00620
   KEGG R02164

Genes: L2BAMS3_00250, L2BAMS3_00251, L2BAMS3_00252, L2BAMS3_00584, MetaCyc_GJU4_259_MONOMER, MetaCyc_GJU4_260_MONOMER, MetaCyc_GJU4_261_MONOMER, L2BAMS3_00342, L2BAMS3_00525, MetaCyc_GJU4_351_MONOMER, L2BAMS3_00056, L2BAMS3_00057, L2BAMS3_00414, L2BAMS3_00351, L2BAMS3_00750, MetaCyc_GJU4_751_MONOMER, L2BAMS3_00912, L2BAMS3_00389, L2BAMS3_00125, L2BAMS3_00126, L2BAMS3_00270, L2BAMS3_00298, L2BAMS3_00618, L2BAMS3_00619, L2BAMS3_00620, MetaCyc_GJU4_397_MONOMER